filtered-Reactions.tbl (DriesClose/Validation-PaRMMoSaHN): L-rhamnose degradation I
Organism: an organism or community that the file does not name
5 reactions and 3 genes.

reaction | equation | compartment | EC | gene rule | PMID
ATP:L-xylulose 1-phosphotransferase | ATP + L-Lyxulose => H+ + ADP + L-Xylulose 1-phosphate | cytosol | 2.7.1.5 | BPNJPA_12235 or BPNJPA_12600 | -
L-Rhamnose ketol-isomerase | L-Rhamnose <=> L-Rhamnulose | cytosol | 5.3.1.14 | BPNJPA_12595 | -
ATP:L-rhamnulose 1-phosphotransferase | ATP + L-Rhamnulose => H+ + ADP + L-Rhamnulose 1-phosphate | cytosol | 2.7.1.5 | BPNJPA_12235 or BPNJPA_12600 | -
L-Rhamnose ketol-isomerase | beta-L-Rhamnose <=> L-Rhamnulose | cytosol | 5.3.1.14 | BPNJPA_12595 | -
L-Rhamnose ketol-isomerase | alpha-L-Rhamnose <=> L-Rhamnulose | cytosol | 5.3.1.14 | BPNJPA_12595 | -